# Terpenoid backbone biosynthesis - Xanthomonas citri pv. citri MN10
KEGG pathway xcw00900
Organism: Xanthomonas citri pv. citri MN10 (Prokaryotes > Bacteria > other Gammaproteobacteria > Xanthomonas)
Genes are placed on KEGG's reference pathway by orthology. The organism may not use every step.
Class: Metabolism > Metabolism of terpenoids and polyketides

Terpenoids, also known as isoprenoids, are a large class of natural products consisting of isoprene (C5) units. There are two biosynthetic pathways, the mevalonate pathway and the non-mevalonate pathway or the MEP/DOXP pathway, for the terpenoid building blocks: isopentenyl diphosphate (IPP) and dimethylallyl diphosphate (DMAPP). The action of prenyltransferases then generates higher-order building blocks: geranyl diphosphate (GPP), farsenyl diphosphate (FPP), and geranylgeranyl diphosphate (GGPP), which are the precursors of monoterpenoids (C10), sesquiterpenoids (C15), and diterpenoids (C20), respectively. Condensation of these building blocks gives rise to the precursors of sterols (C30) and carotenoids (C40). The MEP/DOXP pathway is absent in higher animals and fungi, but in green plants the MEP/DOXP and mevalonate pathways co-exist in separate cellular compartments. The MEP/DOXP pathway, operating in the plastids, is responsible for the formation of essential oil monoterpenes and linalyl acetate, some sesquiterpenes, diterpenes, and carotenoids and phytol. The mevalonate pathway, operating in the cytosol, gives rise to triterpenes, sterols, and most sesquiterpenes.

C5 isoprenoid biosynthesis, non-mevalonate pathway (module M00096, partly present):
Step 1: D-Glyceraldehyde 3-phosphate + Pyruvate <=> 1-Deoxy-D-xylulose 5-phosphate. Pyruvate + D-Glyceraldehyde 3-phosphate <=> 1-Deoxy-D-xylulose 5-phosphate + CO2 (R05636, EC 2.2.1.7). Catalysed by 1-deoxy-D-xylulose-5-phosphate synthase: J162_02735.
Step 2: 1-Deoxy-D-xylulose 5-phosphate => 2-C-Methyl-D-erythritol 4-phosphate. 2-C-Methyl-D-erythritol 4-phosphate + NADP+ <=> 1-Deoxy-D-xylulose 5-phosphate + NADPH + H+ (R05688, EC 1.1.1.267). Catalysed by 1-deoxy-D-xylulose-5-phosphate reductoisomerase: J162_01557.
Step 3: 2-C-Methyl-D-erythritol 4-phosphate => 4-(Cytidine 5'-diphospho)-2-C-methyl-D-erythritol. 2-C-Methyl-D-erythritol 4-phosphate + CTP <=> 4-(Cytidine 5'-diphospho)-2-C-methyl-D-erythritol + Diphosphate (R05633, EC 2.7.7.60). Catalysed by 2-C-methyl-D-erythritol 4-phosphate cytidylyltransferase: J162_01863.
Step 4: 4-(Cytidine 5'-diphospho)-2-C-methyl-D-erythritol => 2-Phospho-4-(cytidine 5'-diphospho)-2-C-methyl-D-erythritol. 4-(Cytidine 5'-diphospho)-2-C-methyl-D-erythritol + ATP <=> 2-Phospho-4-(cytidine 5'-diphospho)-2-C-methyl-D-erythritol + ADP (R05634, EC 2.7.1.148). Catalysed by 4-diphosphocytidyl-2-C-methyl-D-erythritol kinase: J162_01070.
Step 5: 2-Phospho-4-(cytidine 5'-diphospho)-2-C-methyl-D-erythritol => 2-C-Methyl-D-erythritol 2,4-cyclodiphosphate. 2-Phospho-4-(cytidine 5'-diphospho)-2-C-methyl-D-erythritol <=> 2-C-Methyl-D-erythritol 2,4-cyclodiphosphate + CMP (R05637, EC 4.6.1.12). Catalysed by 2-C-methyl-D-erythritol 2,4-cyclodiphosphate synthase: J162_01864.
Step 6: 2-C-Methyl-D-erythritol 2,4-cyclodiphosphate => 1-Hydroxy-2-methyl-2-butenyl 4-diphosphate. 2-C-Methyl-D-erythritol 2,4-cyclodiphosphate + 2 Reduced ferredoxin <=> 1-Hydroxy-2-methyl-2-butenyl 4-diphosphate + H2O + 2 Oxidized ferredoxin (R08689, EC 1.17.7.1). Catalysed by (E)-4-hydroxy-3-methylbut-2-enyl-diphosphate synthase: J162_01943. Alternatively: 1-Hydroxy-2-methyl-2-butenyl 4-diphosphate + H2O + Oxidized flavodoxin <=> 2-C-Methyl-D-erythritol 2,4-cyclodiphosphate + Reduced flavodoxin (R10859, EC 1.17.7.3). Catalysed by (E)-4-hydroxy-3-methylbut-2-enyl-diphosphate synthase: J162_01943.
Step 7: 1-Hydroxy-2-methyl-2-butenyl 4-diphosphate => Isopentenyl diphosphate. 1-Hydroxy-2-methyl-2-butenyl 4-diphosphate + 2 Reduced ferredoxin + 2 H+ <=> Isopentenyl diphosphate + 2 Oxidized ferredoxin + H2O (R05884, EC 1.17.7.4). Catalysed by 4-hydroxy-3-methylbut-2-en-1-yl diphosphate reductase: J162_01394.
Step 8: Isopentenyl diphosphate <=> Dimethylallyl diphosphate. Reaction R01123. No gene is listed for this step.

C10-C20 isoprenoid biosynthesis, bacteria (module M00364, partly present):
Step 1: Dimethylallyl diphosphate + Isopentenyl diphosphate => Geranyl diphosphate. Dimethylallyl diphosphate + Isopentenyl diphosphate <=> Diphosphate + Geranyl diphosphate (R01658, EC 2.5.1.1). Catalysed by farnesyl diphosphate synthase: J162_02930.
Step 2: Geranyl diphosphate + Isopentenyl diphosphate => trans,trans-Farnesyl diphosphate. Geranyl diphosphate + Isopentenyl diphosphate <=> Diphosphate + trans,trans-Farnesyl diphosphate (R02003, EC 2.5.1.10). Catalysed by farnesyl diphosphate synthase: J162_02930.
Step 3: trans,trans-Farnesyl diphosphate + Isopentenyl diphosphate => Geranylgeranyl diphosphate. Reaction R02061. No gene is listed for this step.

Further reactions:
Acetyl-CoA <=> Acetoacetyl-CoA. 2 Acetyl-CoA <=> CoA + Acetoacetyl-CoA (R00238, EC 2.3.1.9). Catalysed by acetyl-CoA C-acetyltransferase: J162_00327, J162_01489.
1-Hydroxy-2-methyl-2-butenyl 4-diphosphate => Dimethylallyl diphosphate. Dimethylallyl diphosphate + 2 Oxidized ferredoxin + H2O <=> 1-Hydroxy-2-methyl-2-butenyl 4-diphosphate + 2 Reduced ferredoxin + 2 H+ (R08210, EC 1.17.7.4). Catalysed by 4-hydroxy-3-methylbut-2-en-1-yl diphosphate reductase: J162_01394.
trans,trans-Farnesyl diphosphate => di-trans,poly-cis-Undecaprenyl diphosphate. trans,trans-Farnesyl diphosphate + 8 Isopentenyl diphosphate <=> di-trans,poly-cis-Undecaprenyl diphosphate + 8 Diphosphate (R06447, EC 2.5.1.31). Catalysed by undecaprenyl diphosphate synthase: J162_01559.
trans,trans-Farnesyl diphosphate => all-trans-Octaprenyl diphosphate. trans,trans-Farnesyl diphosphate + 5 Isopentenyl diphosphate <=> all-trans-Octaprenyl diphosphate + 5 Diphosphate (R09248, EC 2.5.1.90). Catalysed by octaprenyl-diphosphate synthase: J162_03069.

Compounds on the reference map, across all species:
Pyruvate; Acetyl-CoA; D-Glyceraldehyde 3-phosphate; Isopentenyl diphosphate; Dimethylallyl diphosphate; Acetoacetyl-CoA; Geranyl diphosphate; Geranylgeranyl diphosphate; (S)-3-Hydroxy-3-methylglutaryl-CoA; (R)-Mevalonate; trans,trans-Farnesyl diphosphate; (R)-5-Phosphomevalonate; (2E,6E)-Farnesol; (R)-5-Diphosphomevalonate; all-trans-Hexaprenyl diphosphate; cis-1,4-Polyisoprene; 2-trans,6-trans-Farnesal; all-trans-Nonaprenyl diphosphate; all-trans-Octaprenyl diphosphate; all-trans-Heptaprenyl diphosphate; all-trans-Pentaprenyl diphosphate; Protein C-terminal S-farnesyl-L-cysteine; di-trans,poly-cis-Undecaprenyl diphosphate; Protein C-terminal S-farnesyl-L-cysteine methyl ester; Phytyl diphosphate; ditrans,polycis-Polyprenyl diphosphate; Polyprenol; 2-C-Methyl-D-erythritol 4-phosphate; 4-(Cytidine 5'-diphospho)-2-C-methyl-D-erythritol; 2-Phospho-4-(cytidine 5'-diphospho)-2-C-methyl-D-erythritol; 1-Deoxy-D-xylulose 5-phosphate; 2-C-Methyl-D-erythritol 2,4-cyclodiphosphate; 1-Hydroxy-2-methyl-2-butenyl 4-diphosphate; Isoprene; 2-cis,6-trans-Farnesyl diphosphate; all-trans-Decaprenyl diphosphate; trans,octacis-Decaprenyl diphosphate; Farnesylcysteine; 2-cis,6-cis-Farnesyl diphosphate; tritrans,heptacis-Undecaprenyl diphosphate; trans,polycis-Polyprenyl diphosphate; S-Farnesyl protein; trans,trans-Farnesyl phosphate; Isopentenyl phosphate; (R)-Mevalonate 3-phosphate; (R)-Mevalonate 3,5-bisphosphate; trans-Anhydromevalonate 5-phosphate

Related pathways:
Glycolysis / Gluconeogenesis; Ubiquinone and other terpenoid-quinone biosynthesis; Cysteine and methionine metabolism
